One subsystem of 550.0 (lanl/friendlyNets), a genome-scale metabolic model of Enterobacter cloacae: 8 reactions and 16 genes.
The model file names no subsystems; reactions are grouped by the subsystem or pathway that their identifiers have in BiGG, VMH, KEGG or MetaCyc, so a group may be only a fragment of its pathway.

reaction | equation | compartment | EC | gene rule | PMID
propanoyl-CoA:formate C-propanoyltransferase | CoA + 2-Oxobutyrate <=> Formate + Propionyl-CoA | cytosol | 2.3.1.-, 2.3.1.54 | UYT28325.1 or UYT30227.1 or UYT28224.1 | -
propanoyl-CoA:phosphate propanoyltransferase | Phosphate + Propionyl-CoA <=> Propionyl phosphate + CoA | cytosol | 2.3.1.-, 2.3.1.222, 2.3.1.8 | UYT26772.1 | -
ATP:propanoate phosphotransferase | Propionate + ATP <=> ADP + Propionyl phosphate | cytosol | 2.7.2.1, 2.7.2.15 | UYT30844.1 | -
glycerone-phosphate phosphate-lyase (methylglyoxal-forming) | Glycerone-phosphate => Phosphate + 2-Oxopropanal | cytosol | 4.2.3.3 | UYT28174.1 | -
aldose reductase (methylglyoxal) | NADPH + H+ + 2-Oxopropanal <=> Acetol + NADP | cytosol | 1.1.1.- | UYT31095.1 or UYT30423.1 | -
Propionyladenylate:CoA propionyltransferase | Propionyladenylate + CoA => AMP + H+ + Propionyl-CoA | cytosol | 6.2.1.1, 6.2.1.17 | UYT29393.1 | -
(2S,3R)-3-Hydroxybutane-1,2,3-tricarboxylate hydro-lyase | Methylisocitrate <=> cis-2-Methylaconitate + H2O | cytosol | 4.2.1.99 | UYT29029.1 or UYT27306.1 | -
Propane-1,3-diol:NAD+ 1-oxidoreductase | Propanal + NADH + H+ <=> Optal + NAD | cytosol | 1.1.1.1, 1.1.1.202 | UYT29698.1 or UYT31023.1 or UYT27268.1 or UYT27445.1 or UYT30155.1 | -

Genes: UYT28325.1, UYT30227.1, UYT28224.1, UYT28174.1, UYT26772.1, UYT29393.1, UYT30844.1, UYT29029.1, UYT27306.1, UYT31095.1, UYT30423.1, UYT29698.1, UYT31023.1, UYT27268.1, UYT27445.1, UYT30155.1

Subsystem: Propanoate metabolism